Path2Models BMID000000140862: Nitrogen metabolism
Organism: Helicobacter pylori (strain B38)
11 reactions and 15 genes.
The model assigns no subsystems; reactions are grouped by the KEGG pathway of their KEGG reaction, so a group may be only a fragment of its pathway. Arrows are two-way because the pipeline did not curate directions.

reaction | equation | compartment | EC | gene rule | PMID
MNXR32767_i: L-Glutamate:ammonia ligase (ADP-forming) | H(+) + L-glutamine zwitterion + ADP + phosphate <=> NH4(+) + ATP + L-glutamate | intracellular | 6.3.1.2 | HELPY_0840 or MetaCyc_GJAG_824_MONOMER | -
MNXR33333_i: L-Glutamate:NADP+ oxidoreductase (deaminating) | H2O + NADP(+) + L-glutamate <=> H(+) + NH4(+) + 2-oxoglutarate + NADPH | intracellular | 1.4.1.13, 1.4.1.2, 1.4.1.3, 1.4.1.4 | HELPY_1045 or HELPY_0697 or MetaCyc_GJAG_1027_MONOMER | -
MNXR32818_i: L-glutamate:NAD+ oxidoreductase (deaminating) | H2O + NAD(+) + L-glutamate <=> H(+) + NADH(2-) + NH4(+) + 2-oxoglutarate | intracellular | 1.4.1.2, 1.4.1.3, 1.4.1.4 | HELPY_1045 or HELPY_0697 | -
MNXR31608_i: L-glutamate:NAD+ oxidoreductase (transaminating) | H(+) + NADH(2-) + 2-oxoglutarate + L-glutamine zwitterion <=> NAD(+) + 2 L-glutamate | intracellular | 1.4.1.14 | HELPY_0697 or HELPY_1045 | -
MNXR31609_i: L-Glutamate:NADP+ oxidoreductase (transaminating) | H(+) + 2-oxoglutarate + L-glutamine zwitterion + NADPH <=> NADP(+) + 2 L-glutamate | intracellular | 1.4.1.13 | HELPY_0697 or HELPY_1045 | -
MNXR2273_i: Formamide amidohydrolase | formamide + H2O <=> NH4(+) + formate | intracellular | 3.5.1.49 | HELPY_1213 or MetaCyc_GJAG_1198_MONOMER | -
MNXR59798_i: Reduced flavodoxin:dinitrogen oxidoreductase (ATP-hydrolysing) | H2O + ATP + 6 a reduced flavodoxin + dinitrogen <=> 2 NH4(+) + 6 an oxidized flavodoxin + ADP + phosphate | intracellular | 1.19.6.1 | HELPY_1135 | -
MNXR56267_i: reduced ferredoxin:dinitrogen oxidoreductase (ATP-hydrolysing) | 8 H(+) + 8 reduced ferredoxin + 16 H2O + 16 ATP + dinitrogen <=> 2 NH4(+) + 8 oxidized ferredoxin + 16 ADP + 16 phosphate + H2 | intracellular | 1.18.6.1 | HELPY_1135 | -
MNXR14622_i: Nitrile aminohydrolase | 2 H2O + a nitrile <=> NH4(+) + fatty acid anion | intracellular | 3.5.5.1, 3.5.5.2, 3.5.5.5, 3.5.5.7 | MetaCyc_GJAG_1435_MONOMER or MetaCyc_GJAG_311_MONOMER | -
MNXR59104_i: ethylnitronate:oxygen 2-oxidoreductase (nitrite-forming) | H(+) + nitrite + H2O + flavin mononucleotide + acetaldehyde <=> FMNH2 + nitroethane + dioxygen | intracellular | 1.13.12.16 | HELPY_0591 | -
MNXR2856_i: carbonate hydro-lyase (carbon-dioxide-forming) | H(+) + bicarbonate <=> CO(2) + H2O | intracellular | 1.6.5.4, 4.2.1.1 | HELPY_0004 or HELPY_1159 or MetaCyc_GJAG_4_MONOMER or MetaCyc_GJAG_1141_MONOMER | -

Genes: HELPY_1045, HELPY_0697, MetaCyc_GJAG_1027_MONOMER, HELPY_0840, MetaCyc_GJAG_824_MONOMER, HELPY_1213, MetaCyc_GJAG_1198_MONOMER, HELPY_0591, HELPY_0004, HELPY_1159, MetaCyc_GJAG_4_MONOMER, MetaCyc_GJAG_1141_MONOMER, HELPY_1135, MetaCyc_GJAG_1435_MONOMER, MetaCyc_GJAG_311_MONOMER